# Streptomycin biosynthesis - Rhodococcus sp. M8-50
KEGG pathway rhos00521
Organism: Rhodococcus sp. M8-50 (Prokaryotes > Bacteria > Actinomycetota > Rhodococcus)
The steps and any description are KEGG's general ones. This genome's genes are matched to them by orthology.
Only part of this genome's gene assignments is listed here.
Class: Metabolism > Biosynthesis of other secondary metabolites

Streptomycin is an aminocyclitol-aminoglycoside antibiotic produced by Streptomyces griseus. Streptomycin consists of aminocyclitol (streptidine), 6-deoxyhexose (streptose), and N-methyl-L-glucosamine moieties, which are formed by independent biosynthetic pathways. All of the moieties are derived from D-glucose. The streptidine moiety is synthesized via myo-inositol, which is then oxidized at C-1 and transaminated to give scyllo-inosamine. After phosphorylation, the compound is transamidinated by arginine. The same procedure is repeated at the C-3 position. The streptose moiety is made from D-glucose via a dTDP-glucose pathway. The exact biosynthetic route for the N-methyl-L-glucosamine moiety is unknown, though the biosynthetic gene cluster have been proposed.

## dTDP-L-Rha biosynthesis, Glc-1P => dTDP-L-Rha (module M00793, complete in this genome)
1. D-Glucose 1-phosphate => dTDP-glucose. dTTP + D-Glucose 1-phosphate <=> Diphosphate + dTDP-glucose (R02328, EC 2.7.7.24). Catalysed by glucose-1-phosphate thymidylyltransferase: rfbA (QWW67_18915).
2. dTDP-glucose => dTDP-4-oxo-6-deoxy-D-glucose. dTDP-glucose <=> dTDP-4-oxo-6-deoxy-D-glucose + H2O (R06513, EC 4.2.1.46). Catalysed by dTDP-glucose 4,6-dehydratase: rfbB (QWW67_18920).
3. dTDP-4-oxo-6-deoxy-D-glucose <=> dTDP-4-dehydro-beta-L-rhamnose (R06514, EC 5.1.3.13). Catalysed by dTDP-4-dehydrorhamnose 3,5-epimerase: rfbC (QWW67_18910), rfbC (QWW67_25085).
4. dTDP-4-dehydro-beta-L-rhamnose => dTDP-L-rhamnose. dTDP-L-rhamnose + NADP+ <=> dTDP-4-dehydro-beta-L-rhamnose + NADPH + H+ (R02777, EC 1.1.1.133). Catalysed by dTDP-4-dehydrorhamnose reductase: rfbD (QWW67_07020).

## Further reactions
* D-Glucose 1-phosphate <=> D-Glucose 6-phosphate (R08639, EC 5.4.2.2). Catalysed by phosphoglucomutase: pgm (QWW67_06520).

## Modules complete in this genome
* dTDP-L-Rha biosynthesis, Glc-1P => dTDP-L-Rha (M00793)
